L_lactis_310 (DriesClose/Validation-PaRMMoSaHN): lactose and galactose degradation I
Organism: an organism or community that the file does not name
4 reactions and 11 genes.

1. Lactose 6-phosphate 6-phosphogalactohydrolase (rxn02332_c0), EC 3.2.1.85
   H2O + Lactose-6-phosphate → beta-D-Glucose + 6-Phospho-D-galactose  (cytosol)
   Genes: MAHDIM_01490 or MAHDIM_02715 or MAHDIM_03345 or MAHDIM_04840 or MAHDIM_07670 or MAHDIM_07930 or MAHDIM_08090 or MAHDIM_09415

2. D-Galactose 6-phosphate ketol-isomerase (rxn02318_c0), EC 5.3.1.26
   6-Phospho-D-galactose ⇌ D-Tagatose 6-phosphate  (cytosol)

3. ATP:D-tagatose-6-phosphate 1-phosphotransferase (rxn02314_c0), EC 2.7.1.11
   ATP + D-Tagatose 6-phosphate → H+ + ADP + D-Tagatose 1,6-biphosphate  (cytosol)
   Genes: MAHDIM_05885 or MAHDIM_07590

4. D-tagatose 1,6-bisphosphate D-glyceraldehyde-3-phosphate-lyase (glycerone-phosphate-forming) (rxn00787_c0), EC 4.1.2.40
   D-Tagatose 1,6-biphosphate ⇌ Glycerone-phosphate + Glyceraldehyde3-phosphate  (cytosol)
   Genes: MAHDIM_11065

Genes: MAHDIM_11065, MAHDIM_05885, MAHDIM_07590, MAHDIM_01490, MAHDIM_02715, MAHDIM_03345, MAHDIM_04840, MAHDIM_07670, MAHDIM_07930, MAHDIM_08090, MAHDIM_09415